A KEGG organism pathway
Organism: Brachyspira pilosicoli B2904 (Prokaryotes > Bacteria > Spirochaetota > Brachyspira)
Derived from the reference map by orthology, which does not show that the pathway is active here.

Reaction sequence 1 (genes listed for only part of it)
1) GTP => 2,5-Diamino-6-(5-phospho-D-ribosylamino)pyrimidin-4(3H)-one. GTP + 4 H2O <=> Formate + 2,5-Diamino-6-(5-phospho-D-ribosylamino)pyrimidin-4(3H)-one + 2 Orthophosphate (R00425, EC 3.5.4.25). Catalysed by 3,4-dihydroxy 2-butanone 4-phosphate synthase / GTP cyclohydrolase II: ribAB (B2904_orf2511).
2) 2,5-Diamino-6-(5-phospho-D-ribosylamino)pyrimidin-4(3H)-one => 5-Amino-6-(5'-phosphoribosylamino)uracil. 2,5-Diamino-6-(5-phospho-D-ribosylamino)pyrimidin-4(3H)-one + H2O <=> 5-Amino-6-(5'-phosphoribosylamino)uracil + Ammonia (R03459, EC 3.5.4.26). Catalysed by diaminohydroxyphosphoribosylaminopyrimidine deaminase / 5-amino-6-(5-phosphoribosylamino)uracil reductase: B2904_orf2513.
3) 5-Amino-6-(5'-phosphoribosylamino)uracil => 5-Amino-6-(5'-phospho-D-ribitylamino)uracil. 5-Amino-6-(5'-phospho-D-ribitylamino)uracil + NADP+ <=> 5-Amino-6-(5'-phosphoribosylamino)uracil + NADPH + H+ (R03458, EC 1.1.1.193). Catalysed by diaminohydroxyphosphoribosylaminopyrimidine deaminase / 5-amino-6-(5-phosphoribosylamino)uracil reductase: B2904_orf2513.
4) 5-Amino-6-(5'-phospho-D-ribitylamino)uracil => 5-Amino-6-(1-D-ribitylamino)uracil. Reaction R07280. No gene is listed for this step.
5) New starting compound: D-Ribulose 5-phosphate => L-3,4-Dihydroxybutan-2-one 4-phosphate. D-Ribulose 5-phosphate <=> L-3,4-Dihydroxybutan-2-one 4-phosphate + Formate (R07281, EC 4.1.99.12). Catalysed by 3,4-dihydroxy 2-butanone 4-phosphate synthase / GTP cyclohydrolase II: ribAB.
6) 5-Amino-6-(1-D-ribitylamino)uracil + L-3,4-Dihydroxybutan-2-one 4-phosphate => 6,7-Dimethyl-8-(D-ribityl)lumazine. 5-Amino-6-(1-D-ribitylamino)uracil + L-3,4-Dihydroxybutan-2-one 4-phosphate <=> 6,7-Dimethyl-8-(D-ribityl)lumazine + 2 H2O + Orthophosphate (R04457, EC 2.5.1.78). Catalysed by 6,7-dimethyl-8-ribityllumazine synthase: risB (B2904_orf2510).
7) 6,7-Dimethyl-8-(D-ribityl)lumazine => Riboflavin. 2 6,7-Dimethyl-8-(D-ribityl)lumazine <=> Riboflavin + 5-Amino-6-(1-D-ribitylamino)uracil (R00066, EC 2.5.1.9). Catalysed by riboflavin synthase: B2904_orf2512.
8) Riboflavin => FMN. ATP + Riboflavin <=> ADP + FMN (R00549, EC 2.7.1.26). Catalysed by riboflavin kinase / FMN adenylyltransferase: ribF (B2904_orf2345).
9) FMN => FAD. ATP + FMN <=> Diphosphate + FAD (R00161, EC 2.7.7.2). Catalysed by riboflavin kinase / FMN adenylyltransferase: ribF.

Further reactions
Prenol => Dimethylallyl phosphate. Prenol + ATP <=> Dimethylallyl phosphate + ADP (R12897, EC 2.7.1.-). Catalysed by hydroxyethylthiazole kinase: B2904_orf1739.

This pathway is Riboflavin metabolism - Brachyspira pilosicoli B2904.
KEGG pathway bpj00740
Class: Metabolism > Metabolism of cofactors and vitamins
